Cardiolipin Biosynthesis CL(12:0/a-13:0/15:0/23:0) (SMP0618510)

Organism: Rattus norvegicus
Category: Metabolite Pathway / Metabolic
Propagated by homology from SMP0191690

Summary:
Cardiolipin (CL) is an important component of the inner mitochondrial membrane where it constitutes about 20% of the total lipid composition. It is essential for the optimal function of numerous enzymes that are involved in mitochondrial energy metabolism (Wikipedia). Cardiolipin biosynthesis occurs mainly in the mitochondria, but there also exists an alternative synthesis route for CDP-diacylglycerol that takes place in the endoplasmic reticulum. This second route may supplement this pathway. All membrane-localized enzymes are coloured dark green in the image. First, dihydroxyacetone phosphate (or glycerone phosphate) from glycolysis is used by the cytosolic enzyme glycerol-3-phosphate dehydrogenase [NAD(+)] to synthesize sn-glycerol 3-phosphate. Second, the mitochondrial outer membrane enzyme glycerol-3-phosphate acyltransferase esterifies an acyl-group to the sn-1 position of sn-glycerol 3-phosphate to form 1-acyl-sn-glycerol 3-phosphate (lysophosphatidic acid or LPA). Third, the enzyme 1-acyl-sn-glycerol-3-phosphate acyltransferase converts LPA into phosphatidic acid (PA or 1,2-diacyl-sn-glycerol 3-phosphate) by esterifying an acyl-group to the sn-2 position of the glycerol backbone. PA is then transferred to the inner mitochondrial membrane to continue cardiolipin synthesis. Fourth, magnesium-dependent phosphatidate cytidylyltransferase catalyzes the conversion of PA into CDP-diacylglycerol. Fifth, CDP-diacylglycerol--glycerol-3-phosphate 3-phosphatidyltransferase synthesizes phosphatidylglycerophosphate (PGP). Sixth, phosphatidylglycerophosphatase and protein-tyrosine phosphatase dephosphorylates PGP to form phosphatidylglycerol (PG). Last, cardiolipin synthase catalyzes the synthesis of cardiolipin by transferring a phosphatidyl group from a second CDP-diacylglycerol to PG. It requires a divalent metal cation cofactor.

References:
PMID 15057822, PMID 22673903, PMID 15489334, PMID 15632090